One subsystem of 2702.478 (emmamglass/bacterialvaginosis_interactions), a genome-scale metabolic model of Gardnerella vaginalis: 8 reactions and 8 genes.
The model file names no subsystems; reactions are grouped by the subsystem or pathway that their identifiers have in BiGG, VMH, KEGG or MetaCyc, so a group may be only a fragment of its pathway.
The model names genes by KEGG entries, such as ful:C4N20_04100. These are probably homologs, not this organism's own genes.

1. Mannose-1-Phosphate Guanylyltransferase, EC 2.7.7.13
   D-Mannose1-phosphate + GTP -> GDP-mannose + PPi  (cytosol)
   Genes: ful:C4N20_04100

2. L-fucose:NAD+ 1-oxidoreductase, EC 1.1.1.122
   L-Fucose + NAD <-> L-Fucono-1,5-lactone + NADH + H+  (cytosol)
   Genes: gvg:HMPREF0421_20694

3. L-Fuculose-1-Phosphate Lactaldehyde-Lyase, EC 4.1.2.17
   L-Fuculose1-phosphate <-> Glycerone-phosphate + L-Lactaldehyde  (cytosol)
   Genes: rpne:NCTC8284_00979

4. D-Fructose 1-phosphate D-glyceraldehyde-3-phosphate-lyase, EC 4.1.2.13
   D-fructose-1-phosphate <-> D-Glyceraldehyde + Glycerone-phosphate  (cytosol)
   Genes: gvh:HMPREF9231_1338

5. alpha-D-Glucose aldose-ketose-isomerase, EC 5.3.1.5
   ALPHA-D-GLUCOSE <-> D-Fructose  (cytosol)
   Genes: bad:BAD_0422

6. ATP:D-fructose 6-phosphotransferase, EC 2.7.1.1, 2.7.1.4
   ATP + D-Fructose <-> ADP + H+ + 6-O-phosphonato-beta-D-fructofuranose  (cytosol)
   Genes: gvh:HMPREF9231_0350

7. L-Fuconate hydro-lyase, EC 4.2.1.68
   L-Fuconate -> 2-Dehydro-3-deoxy-L-fuconate + H2O  (cytosol)
   Genes: gvh:HMPREF9231_0870

8. D-Mannose 6-phosphate 1,6-phosphomutase, EC 5.4.2.8
   D-Mannose1-phosphate <-> D-mannose-6-phosphate  (cytosol)
   Genes: hea:HL652_03140

Subsystem: Fructose and mannose metabolism